SRR9275484.asm1 (Gibbons-Lab/2021_microbiome_course_data): Reactions with no subsystem
Organism: an organism or community that the file does not name
47 reactions and 33 genes.

- NADH + Phenylacetaldehyde <-> NAD+ + Phenylethyl alcohol in the cytosol. Aryl alcohol dehydrogenase, encoded by k141_74_12.
- 3'-Phosphoadenylylselenate + Reduced thioredoxin -> 2 H+ + Adenosine 3',5'-bisphosphate + Selenite + Oxidized thioredoxin in the cytosol. Phosphoadenylyl selenate reductase  thioredoxin, encoded by k141_10_88 or k141_70_29 or k141_98_35.
- 5-amino-1-(5-phospho-D-ribosyl)imidazole + S-Adenosyl-L-methionine -> 4-Amino-2-methyl-5-phosphomethylpyrimidine + Carbon monoxide + 5'-Deoxyadenosine + Formate + H+ + L-Methionine in the cytosol. Phosphomethylpyrimidine synthase, encoded by k141_105_25.
- 4-Amino-2-methyl-5-phosphomethylpyrimidine + ATP -> 2-Methyl-4-amino-5-hydroxymethylpyrimidine diphosphate + ADP + H+ in the cytosol. 4-amino-5-hydroxymethyl-2-methylpyrimidine 5-phosphotransferase (ATP), no gene assigned.
- 0.000223 10-Formyltetrahydrofolate + 0.513689 L-Alanine + 0.000223 S-Adenosyl-L-methionine + 0.295792 L-Arginine + 0.241055 L-Asparagine + 0.241055 L-Aspartate + 54.1248 ATP + 0.005205 Calcium + 0.005205 Chloride + 0.000576 CoA + 0.0001 Co2+ + 0.133508 CTP + 0.000709 Copper + 0.09158 L-Cysteine + 0.026166 DATP + 0.027017 DCTP + 0.027017 DGTP + 0.026166 DTTP + 0.000223 FAD + 0.006715 Fe2+ + 0.007808 Iron (Fe3+) + 0.26316 L-Glutamine + 0.26316 L-Glutamate + 0.612638 Glycine + 0.215096 GTP + 48.6015 H2O + 0.094738 L-Histidine + 0.290529 L-Isoleucine + 0.195193 Potassium + 0.450531 L-Leucine + 0.343161 L-Lysine + 0.153686 L-Methionine + 0.008675 Magnesium + 0.000223 5,10-Methylenetetrahydrofolate + 0.000691 Manganese + 0.0001 Menaquinol 8 + 0.001831 NAD+ + 0.000447 NADP+ + 0.185265 L-Phenylalanine + 0.221055 L-Proline + 0.000223 Pyridoxal 5'-phosphate + 0.000223 Riboflavin C17H20N4O6 + 0.215792 L-Serine + 0.004338 Sulfate + 0.000223 5,6,7,8-Tetrahydrofolate + 0.000223 Thiamine diphosphate + 0.253687 L-Threonine + 0.056843 L-Tryptophan + 0.137896 L-Tyrosine + 0.1 Undecaprenyl-diphospho-N-acetylmuramoyl-(N-acetylglucosamine)-L-ala-D-glu-meso-2,6-diaminopimeloyl-D-ala-D-ala + 0.144104 UTP + 0.423162 L-Valine + 0.000341 Zinc -> 53.95 ADP + 53.95 H+ + 53.9457 Phosphate + 0.773903 Diphosphate in the cytosol. Biomass reaction, no gene assigned.
- Ethanol + Pyrroloquinoline-quinone -> Acetaldehyde + Reduced pyrroloquinoline-quinone in the periplasm. Alcohol dehydrogenase  forward rxn  ethanol   acetaldehyde, encoded by k141_31_45.
- Chorismate + Ammonia -> Anthranilate + H2O + Pyruvate in the cytosol. Anthranilate synthase (NH3), encoded by k141_19_32 and k141_19_33.
- 2 H+ + Pyruvate + Thiamine diphosphate -> 2-(alpha-Hydroxyethyl)thiamine diphosphate + CO2 in the cytosol. Pyruvate acetaldehydetransferase (decarboxylating), encoded by k141_67_1.
- 2-(alpha-Hydroxyethyl)thiamine diphosphate + 2-Oxobutanoate -> (S)-2-Aceto-2-hydroxybutanoate + H+ + Thiamine diphosphate in the cytosol. 2-aceto-2-hydroxybutanoate synthase, encoded by k141_67_1.
- 2-(alpha-Hydroxyethyl)thiamine diphosphate <-> Acetaldehyde + Thiamine diphosphate in the cytosol. PDC, no gene assigned.
- 2-(alpha-Hydroxyethyl)thiamine diphosphate + Pyruvate -> (S)-2-Acetolactate + H+ + Thiamine diphosphate in the cytosol. Acetolactate synthase, encoded by k141_67_1.
- 2 H+ + NADH + Ammonia + Pyruvate -> L-Alanine + H2O + NAD+ in the cytosol. L-alanine dehydrogenase, encoded by k141_62_35.
- L-Aspartate + H2O + O2 -> Hydrogen peroxide + H+ + Ammonia + Oxaloacetate in the cytosol. L-aspartate oxidase (deaminating; oxaloacetate), encoded by k141_73_62.
- ATP + Ammonia + UTP -> ADP + CTP + H+ + Phosphate in the cytosol. CTP synthase (NH3), encoded by k141_65_22.
- 2 5 Diamino 6 hydroxy 4 5 phosphoribosylamino pyrimidine + H2O -> 5-Amino-6-(5'-phosphoribosylamino)uracil + Ammonia in the cytosol. Diaminohydroxyphosphoribosylaminopyrimidine deaminase, encoded by k141_73_282.
- N2-Formyl-N1-(5-phospho-D-ribosyl)glycinamide + 2 H+ + 5,6,7,8-Tetrahydrofolate -> N1-(5-Phospho-D-ribosyl)glycinamide + H2O + 5,10-Methenyltetrahydrofolate in the cytosol. FGFT, encoded by k141_37_43.
- Flavodoxin (oxidized) - obsolete + H+ + NADPH -> Flavodoxin (reduced) - obsolete + NADP+ in the cytosol. Flavodoxin reductase (NADPH) (EC 1.19.1.1), encoded by k141_93_12.
- D-Galactose <-> Alpha D galactose in the cytosol. Aldose 1 epimerase, encoded by k141_82_129.
- Alpha D galactose + ATP -> ADP + Alpha-D-Galactose 1-phosphate + H+ in the cytosol. Galactokinase, encoded by k141_82_127.
- ATP + L-Glutamate + Ammonia -> ADP + L-Glutamine + Phosphate in the cytosol. Glutamine synthetase, encoded by k141_105_32 or k141_121_57.
- Glutaredoxin (oxidized) + 2 Reduced glutathione -> Glutaredoxin (reduced) + Oxidized glutathione in the cytosol. Glutaredoxin reductase (EC 1.8.4.2), no gene assigned.
- L-Histidinol + NAD+ -> 2 H+ + L-Histidinal + NADH in the cytosol. Histidinol dehydrogenase, encoded by k141_70_22.
- H2O + L-Histidinal + NAD+ -> H+ + L-Histidine + NADH in the cytosol. Histidinal dehydrogenase, encoded by k141_70_22.
- 2-C-methyl-D-erythritol 2,4-cyclodiphosphate + 2 Reduced ferredoxin + H+ -> 2 Oxidized ferredoxin + 1-hydroxy-2-methyl-2-(E)-butenyl 4-diphosphate + H2O in the cytosol. 2C-methyl-D-erythritol 2,4 cyclodiphosphate dehydratase (FRDX), encoded by k141_64_16.
- Hydrogen peroxide + H+ + NADH -> 2 H2O + NAD+ in the cytosol. NADH peroxidase (EC 1.11.1.1), encoded by k141_70_163 or (k141_18_7 and k141_18_8).
- H+ + NADH + O2 -> Hydrogen peroxide + NAD+ in the cytosol. NADH oxidase (EC 1.6.3.1, 1.6.3.3), encoded by k141_70_163.
- H+ + O-Succinylbenzoyl-CoA -> 1,4-Dihydroxy-2-naphthoyl-CoA + H2O in the cytosol. Naphthoate synthase a, encoded by k141_70_158.
- 1,4-Dihydroxy-2-naphthoyl-CoA + H2O -> CoA + 1,4-Dihydroxy-2-naphthoate + H+ in the cytosol. Naphthoate synthase b, no gene assigned.
- 1,4-Dihydroxy-2-naphthoate + NAD+ + All-trans-Octaprenyl diphosphate -> 2-Demethylmenaquinone 8 + CO2 + NADH + Diphosphate in the cytosol. 1 4 dihydroxy 2 naphthoate octaprenyltransferase, no gene assigned.
- NAD+ + O-Phospho-4-hydroxy-L-threonine -> 2-Amino-3-oxo-4-phosphonooxybutyrate + H+ + NADH in the cytosol. Pyrodoxine-5-phosphate synthase a, encoded by k141_123_16.
- 2-Amino-3-oxo-4-phosphonooxybutyrate + H+ -> 3-Amino-2-oxopropyl phosphate + CO2 in the cytosol. Pyrodoxine-5-phosphate synthase b, no gene assigned.
- 3-Amino-2-oxopropyl phosphate + 1-deoxy-D-xylulose 5-phosphate <-> 2 H2O + H+ + Pyridoxine 5'-phosphate + Phosphate in the cytosol. Pyrodoxine-5-phosphate synthase c, encoded by k141_112_20.
- Farnesyl diphosphate + 4 Isopentenyl diphosphate -> All-trans-Heptaprenyl diphosphate + 4 Diphosphate in the cytosol. Prenyl transferase, encoded by k141_22_30.
- L-Threonine -> 2-Oxobutanoate + H+ + Ammonia in the cytosol. L-threonine deaminase, encoded by k141_87_48.
- C'-(3-Indolyl)-glycerol 3-phosphate -> Glyceraldehyde 3-phosphate + Indole in the cytosol. Tryptophan synthase, encoded by k141_19_28 and k141_19_34.
- Indole + L-Serine <-> H2O + L-Tryptophan in the cytosol. Tryptophan synthase, encoded by k141_19_28 and k141_19_34.
- Indolepyruvate + L-Phenylalanine <-> Phenylpyruvate + L-Tryptophan in the cytosol. Aromatic amino acid aminotransferase phenylalanine, encoded by k141_39_21.
- 4-Methyl-2-oxopentanoate + L-Phenylalanine <-> L-Leucine + Phenylpyruvate in the cytosol. Aromatic amino acid aminotransferase phenylalanine, encoded by k141_39_21.
- 4-Methyl-2-oxopentanoate + L-Tryptophan <-> Indolepyruvate + L-Leucine in the cytosol. Aromatic amino acid aminotransferase tryptophan, encoded by k141_39_21.
- (S)-3-Methyl-2-oxopentanoate + L-Tryptophan <-> L-Isoleucine + Indolepyruvate in the cytosol. Aromatic amino acid aminotransferase tryptophan, encoded by k141_39_21.
- (S)-3-Methyl-2-oxopentanoate + L-Phenylalanine <-> L-Isoleucine + Phenylpyruvate in the cytosol. Aromatic amino acid aminotransferase phenylalanine, encoded by k141_39_21.
- (S)-3-Methyl-2-oxopentanoate + L-Tyrosine <-> 3-(4-Hydroxyphenyl)pyruvate + L-Isoleucine in the cytosol. Aromatic amino acid aminotransferase tyrosine, encoded by k141_39_21.
- 4-Methyl-2-oxopentanoate + L-Tyrosine <-> 3-(4-Hydroxyphenyl)pyruvate + L-Leucine in the cytosol. Aromatic amino acid aminotransferase tyrosine, encoded by k141_39_21.
- Phenylpyruvate + L-Tyrosine <-> 3-(4-Hydroxyphenyl)pyruvate + L-Phenylalanine in the cytosol. Aromatic amino acid aminotransferase tyrosine, encoded by k141_39_21.
- Indolepyruvate + L-Tyrosine <-> 3-(4-Hydroxyphenyl)pyruvate + L-Tryptophan in the cytosol. Aromatic amino acid aminotransferase tyrosine, encoded by k141_39_21.
- Glyoxylate + 2 H+ + NADH + Ammonia -> Glycine + H2O + NAD+ in the cytosol. Glycine oxidoreductase (NADH), encoded by k141_62_35.
- Glycine + H2O + O2 -> Glyoxylate + Hydrogen peroxide + H+ + Ammonia in the cytosol. Glycine oxidase, encoded by k141_105_26.